modelJoint_HS_ALL_c400 (opencobra/cobratoolbox): Nucleotides
Organism: Bacteroides thetaiotaomicron VPI-5482
167 reactions and 166 genes.

1. ADNK1m (HSADNK1m)
   HSatp + HSadn -> HSh + HSadp + HSamp  (mitochondrion)

2. ADK1m (HSADK1m)
   HSatp + HSamp <-> 2 HSadp  (mitochondrion)
   Genes: (205.3) or (205.1) or (204.1) or (204.3) or (204.2) or (205.2)

3. ADK3m (HSADK3m)
   HSamp + HSgtp <-> HSadp + HSgdp  (mitochondrion)
   Genes: 50808.1

4. CYTK1m (HSCYTK1m)
   HSatp + HScmp <-> HSadp + HScdp  (mitochondrion)

5. DCK1m (HSDCK1m)
   HSatp + HSdcyt <-> HSh + HSadp + HSdcmp  (mitochondrion)

6. GK1m (HSGK1m)
   HSatp + HSgmp <-> HSadp + HSgdp  (mitochondrion)

7. NDPK10m (HSNDPK10m)
   HSatp + HSdidp <-> HSadp + HSditp  (mitochondrion)
   Genes: 4833.1

8. NDPK1m (HSNDPK1m)
   HSatp + HSgdp <-> HSadp + HSgtp  (mitochondrion)
   Genes: 4833.1

9. NDPK2m (HSNDPK2m)
   HSatp + HSudp <-> HSadp + HSutp  (mitochondrion)
   Genes: 4833.1

10. NDPK3m (HSNDPK3m)
   HSatp + HScdp <-> HSadp + HSctp  (mitochondrion)
   Genes: 4833.1

11. NDPK4m (HSNDPK4m)
   HSatp + HSdtdp <-> HSadp + HSdttp  (mitochondrion)
   Genes: 4833.1

12. NDPK5m (HSNDPK5m)
   HSatp + HSdgdp <-> HSadp + HSdgtp  (mitochondrion)
   Genes: 4833.1

13. NDPK6m (HSNDPK6m)
   HSatp + HSdudp <-> HSadp + HSdutp  (mitochondrion)
   Genes: 4833.1

14. NDPK7m (HSNDPK7m)
   HSatp + HSdcdp <-> HSadp + HSdctp  (mitochondrion)
   Genes: 4833.1

15. NDPK8m (HSNDPK8m)
   HSatp + HSdadp <-> HSadp + HSdatp  (mitochondrion)
   Genes: 4833.1

16. NDPK9m (HSNDPK9m)
   HSatp + HSidp <-> HSadp + HSitp  (mitochondrion)
   Genes: 4833.1

17. UMPKm (HSUMPKm)
   HSatp + HSump <-> HSadp + HSudp  (mitochondrion)

18. URIDK2m (HSURIDK2m)
   HSatp + HSdump <-> HSadp + HSdudp  (mitochondrion)

19. DGK2m (HSDGK2m)
   HSdgmp + HSdatp <-> HSdgdp + HSdadp  (mitochondrion)

20. DUTPDPm (HSDUTPDPm)
   HSh2o + HSdutp -> HSh + HSppi + HSdump  (mitochondrion)
   Genes: 1854.1

21. NTD1m (HSNTD1m)
   HSh2o + HSdump -> HSpi + HSduri  (mitochondrion)
   Genes: 56953.1

22. DURIK1m (HSDURIK1m)
   HSatp + HSduri -> HSh + HSadp + HSdump  (mitochondrion)
   Genes: 7084.1

23. TRDRm (HSTRDRm)
   HSh + HSnadph + HStrdox -> HSnadp + HStrdrd  (mitochondrion)
   Genes: (114112.1) or (10587.1) or (10587.3) or (10587.2)

24. ADPRDPm (HSADPRDPm)
   HSh2o + HSadprib -> 2 HSh + HSamp + HSr5p  (mitochondrion)
   Genes: (53343.1) or (53343.3) or (53343.2)

25. ATPH1e (HSATPH1e)
   2 HSh2o + HSatp -> 2 HSh + 2 HSpi + HSamp  (extracellular space)
   Genes: (954.1) or (954.2) or (953.1) or (956.1) or (955.1) or (957.1)

26. NTD7e (HSNTD7e)
   HSh2o + HSamp -> HSadn + HSpi  (extracellular space)
   Genes: 4907.1

27. ADAe (HSADAe)
   HSh + HSh2o + HSadn -> HSins + HSnh4  (extracellular space)
   Genes: 100.1

28. DADAe (HSDADAe)
   HSh + HSh2o + HSdad-2 -> HSnh4 + HSdin  (extracellular space)
   Genes: 100.1

29. ATPH2e (HSATPH2e)
   HSh2o + HSadp -> HSh + HSpi + HSamp  (extracellular space)
   Genes: (954.2) or (954.1) or (953.1) or (956.1) or (955.1) or (957.1)

30. CYTDK2m (HSCYTDK2m)
   HSatp + HScytd -> HSh + HSadp + HScmp  (mitochondrion)

31. CYTK1n (HSCYTK1n)
   HSatp + HScmp <-> HScdp + HSadp  (nucleus)
   Genes: 51727.1

32. CYTK2n (HSCYTK2n)
   HSatp + HSdcmp <-> HSdcdp + HSadp  (nucleus)
   Genes: 51727.1

33. DCK1n (HSDCK1n)
   HSatp + HSdcyt <-> HSh + HSdcmp + HSadp  (nucleus)
   Genes: 1633.1

34. NDPK10n (HSNDPK10n)
   HSatp + HSdidp <-> HSadp + HSditp  (nucleus)
   Genes: (4831.1 and 4830.1) or (4830.2 and 4831.1)

35. NDPK1n (HSNDPK1n)
   HSatp + HSgdp <-> HSadp + HSgtp  (nucleus)
   Genes: (4831.1 and 4830.1) or (4830.2 and 4831.1)

36. NDPK2n (HSNDPK2n)
   HSatp + HSudp <-> HSutp + HSadp  (nucleus)
   Genes: (4831.1 and 4830.1) or (4830.2 and 4831.1)

37. NDPK3n (HSNDPK3n)
   HSatp + HScdp <-> HSctp + HSadp  (nucleus)
   Genes: (4831.1 and 4830.1) or (4830.2 and 4831.1)

38. NDPK4n (HSNDPK4n)
   HSatp + HSdtdp <-> HSadp + HSdttp  (nucleus)
   Genes: (4831.1 and 4830.1) or (4830.2 and 4831.1)

39. NDPK5n (HSNDPK5n)
   HSatp + HSdgdp <-> HSdgtp + HSadp  (nucleus)
   Genes: (4831.1 and 4830.1) or (4830.2 and 4831.1)

40. NDPK6n (HSNDPK6n)
   HSatp + HSdudp <-> HSadp + HSdutp  (nucleus)
   Genes: (4831.1 and 4830.1) or (4830.2 and 4831.1)

41. NDPK7n (HSNDPK7n)
   HSatp + HSdcdp <-> HSdctp + HSadp  (nucleus)
   Genes: (4831.1 and 4830.1) or (4830.2 and 4831.1)

42. NDPK8n (HSNDPK8n)
   HSatp + HSdadp <-> HSdatp + HSadp  (nucleus)
   Genes: (4831.1 and 4830.1) or (4830.2 and 4831.1)

43. NDPK9n (HSNDPK9n)
   HSatp + HSidp <-> HSadp + HSitp  (nucleus)
   Genes: (4831.1 and 4830.1) or (4830.2 and 4831.1)

44. UMPKn (HSUMPKn)
   HSatp + HSump <-> HSudp + HSadp  (nucleus)
   Genes: 51727.1

45. CYTK14n (HSCYTK14n)
   HSdcmp + HSutp <-> HSdcdp + HSudp  (nucleus)
   Genes: 51727.1

46. CYTK11n (HSCYTK11n)
   HSdgtp + HSdcmp <-> HSdgdp + HSdcdp  (nucleus)
   Genes: 51727.1

47. CYTK12n (HSCYTK12n)
   HSdcmp + HSdctp <-> 2 HSdcdp  (nucleus)
   Genes: 51727.1

48. CYTK13n (HSCYTK13n)
   HSdcmp + HSdatp <-> HSdcdp + HSdadp  (nucleus)
   Genes: 51727.1

49. CYTK8n (HSCYTK8n)
   HScmp + HSdatp <-> HScdp + HSdadp  (nucleus)
   Genes: 51727.1

50. CYTK10n (HSCYTK10n)
   HSdgtp + HScmp <-> HScdp + HSdgdp  (nucleus)
   Genes: 51727.1

51. CYTK3n (HSCYTK3n)
   HSctp + HSdcmp <-> HScdp + HSdcdp  (nucleus)
   Genes: 51727.1

52. CYTK5n (HSCYTK5n)
   HScmp + HSgtp <-> HScdp + HSgdp  (nucleus)
   Genes: 51727.1

53. CYTK6n (HSCYTK6n)
   HSctp + HScmp <-> 2 HScdp  (nucleus)
   Genes: 51727.1

54. CYTK7n (HSCYTK7n)
   HScmp + HSutp <-> HScdp + HSudp  (nucleus)
   Genes: 51727.1

55. CYTK9n (HSCYTK9n)
   HScmp + HSdctp <-> HScdp + HSdcdp  (nucleus)
   Genes: 51727.1

56. UMPK2n (HSUMPK2n)
   HSctp + HSump <-> HScdp + HSudp  (nucleus)
   Genes: 51727.1

57. DCK2n (HSDCK2n)
   HSutp + HSdcyt <-> HSh + HSdcmp + HSudp  (nucleus)
   Genes: 1633.1

58. CYTK4n (HSCYTK4n)
   HSdcmp + HSgtp <-> HSdcdp + HSgdp  (nucleus)
   Genes: 51727.1

59. UMPK6n (HSUMPK6n)
   HSdctp + HSump <-> HSdcdp + HSudp  (nucleus)
   Genes: 51727.1

60. UMPK3n (HSUMPK3n)
   HSutp + HSump <-> 2 HSudp  (nucleus)
   Genes: 51727.1

61. UMPK4n (HSUMPK4n)
   HSgtp + HSump <-> HSudp + HSgdp  (nucleus)
   Genes: 51727.1

62. UMPK5n (HSUMPK5n)
   HSdatp + HSump <-> HSdadp + HSudp  (nucleus)
   Genes: 51727.1

63. UMPK7n (HSUMPK7n)
   HSdgtp + HSump <-> HSdgdp + HSudp  (nucleus)
   Genes: 51727.1

64. CYTDn (HSCYTDn)
   HSh2o + HScytd + HSh -> HSnh4 + HSuri  (nucleus)
   Genes: 57379.1

65. DCYTDn (HSDCYTDn)
   HSh2o + HSh + HSdcyt -> HSnh4 + HSduri  (nucleus)
   Genes: 57379.1

66. DUTPDPn (HSDUTPDPn)
   HSh2o + HSdutp -> HSppi + HSh + HSdump  (nucleus)
   Genes: 1854.1

67. DGNSKm (HSDGNSKm)
   HSatp + HSdgsn -> HSh + HSadp + HSdgmp  (mitochondrion)
   Genes: (1716.5) or (1716.1) or (1716.4) or (1716.2) or (1716.3)

68. GSNKm (HSGSNKm)
   HSatp + HSgsn -> HSh + HSadp + HSgmp  (mitochondrion)

69. INSKm (HSINSKm)
   HSatp + HSins -> HSh + HSadp + HSimp  (mitochondrion)

70. NDP10ex (HSNDP10ex)
   HSh2o + HSidp -> HSh + HSpi + HSimp  (extracellular space)
   Genes: 124583.1

71. NDP7er (HSNDP7er)
   HSh2o + HSudp -> HSh + HSpi + HSump  (endoplasmic reticulum)

72. NDP7g (HSNDP7g)
   HSudp + HSh2o -> HSh + HSpi + HSump  (Golgi apparatus)
   Genes: 9583.1

73. NDP8ex (HSNDP8ex)
   HSh2o + HSutp -> HSh + HSpi + HSudp  (extracellular space)
   Genes: 124583.1

74. NDP7ex (HSNDP7ex)
   HSh2o + HSudp -> HSh + HSpi + HSump  (extracellular space)
   Genes: 124583.1

75. NTD2e (HSNTD2e)
   HSh2o + HSump -> HSpi + HSuri  (extracellular space)
   Genes: 4907.1

76. NTD2m (HSNTD2m)
   HSh2o + HSump -> HSpi + HSuri  (mitochondrion)
   Genes: 56953.1

77. NTD4e (HSNTD4e)
   HSh2o + HScmp -> HSpi + HScytd  (extracellular space)
   Genes: 4907.1

78. NTP3e (HSNTP3e)
   HSh2o + HSgtp -> HSh + HSpi + HSgdp  (extracellular space)
   Genes: 124583.1

79. NDP3ex (HSNDP3ex)
   HSh2o + HSgdp -> HSh + HSpi + HSgmp  (extracellular space)
   Genes: 124583.1

80. NTD9e (HSNTD9e)
   HSh2o + HSgmp -> HSpi + HSgsn  (extracellular space)
   Genes: 4907.1

81. PDE1g (HSPDE1g)
   HSh2o + HScamp -> HSh + HSamp  (Golgi apparatus)
   Genes: 10846.1

82. PDE4g (HSPDE4g)
   HSh2o + HS35cgmp -> HSh + HSgmp  (Golgi apparatus)
   Genes: 10846.1

83. PDE4n (HSPDE4n)
   HS35cgmp + HSh2o -> HSh + HSgmp  (nucleus)
   Genes: 5152.1

84. ADK1 (HSADK1)
   HSatp + HSamp <-> 2 HSadp  (cytosol)
   Genes: (122481.1) or (203.1) or (26289.1) or (26289.2)

85. ADK3 (HSADK3)
   HSamp + HSgtp <-> HSadp + HSgdp  (cytosol)
   Genes: (26289.1) or (26289.2)

86. CYTK1 (HSCYTK1)
   HSatp + HScmp <-> HSadp + HScdp  (cytosol)
   Genes: 51727.1

87. CYTK2 (HSCYTK2)
   HSatp + HSdcmp <-> HSadp + HSdcdp  (cytosol)
   Genes: 51727.1

88. DGK1 (HSDGK1)
   HSatp + HSdgmp <-> HSadp + HSdgdp  (cytosol)
   Genes: 2987.1

89. DTMPK (HSDTMPK)
   HSatp + HSdtmp <-> HSadp + HSdtdp  (cytosol)
   Genes: 1841.1

90. GK1 (HSGK1)
   HSatp + HSgmp <-> HSadp + HSgdp  (cytosol)
   Genes: 2987.1

91. NDPK1 (HSNDPK1)
   HSatp + HSgdp <-> HSadp + HSgtp  (cytosol)
   Genes: (4832.1) or (10201.1) or (4831.1 and 4830.1) or (29922.2) or (4831.1 and 4830.2) or (29922.1)

92. NDPK10 (HSNDPK10)
   HSatp + HSdidp <-> HSadp + HSditp  (cytosol)
   Genes: (4832.1) or (4831.1 and 4830.1) or (10201.1) or (29922.2) or (29922.1) or (4831.1 and 4830.2)

93. NDPK2 (HSNDPK2)
   HSatp + HSudp <-> HSadp + HSutp  (cytosol)
   Genes: (4832.1) or (29922.1) or (4831.1 and 4830.1) or (10201.1) or (4831.1 and 4830.2) or (29922.2)

94. NDPK3 (HSNDPK3)
   HSatp + HScdp <-> HSadp + HSctp  (cytosol)
   Genes: (4832.1) or (29922.2) or (4831.1 and 4830.1) or (29922.1) or (10201.1) or (4831.1 and 4830.2)

95. NDPK4 (HSNDPK4)
   HSatp + HSdtdp <-> HSadp + HSdttp  (cytosol)
   Genes: (4832.1) or (4831.1 and 4830.1) or (10201.1) or (29922.2) or (29922.1) or (4831.1 and 4830.2)

96. NDPK5 (HSNDPK5)
   HSatp + HSdgdp <-> HSadp + HSdgtp  (cytosol)
   Genes: (4832.1) or (4831.1 and 4830.2) or (10201.1) or (29922.2) or (29922.1) or (4831.1 and 4830.1)

97. NDPK6 (HSNDPK6)
   HSatp + HSdudp <-> HSadp + HSdutp  (cytosol)
   Genes: (4832.1) or (4831.1 and 4830.1) or (10201.1) or (29922.2) or (29922.1) or (4831.1 and 4830.2)

98. NDPK7 (HSNDPK7)
   HSatp + HSdcdp <-> HSadp + HSdctp  (cytosol)
   Genes: (4832.1) or (4831.1 and 4830.1) or (10201.1) or (29922.2) or (29922.1) or (4831.1 and 4830.2)

99. NDPK8 (HSNDPK8)
   HSatp + HSdadp <-> HSadp + HSdatp  (cytosol)
   Genes: (4832.1) or (4831.1 and 4830.1) or (10201.1) or (29922.2) or (29922.1) or (4831.1 and 4830.2)

100. NDPK9 (HSNDPK9)
   HSatp + HSidp <-> HSadp + HSitp  (cytosol)
   Genes: (4832.1) or (4831.1 and 4830.1) or (10201.1) or (29922.2) or (29922.1) or (4831.1 and 4830.2)

101. RNDR1 (HSRNDR1)
   HSadp + HStrdrd -> HSh2o + HSdadp + HStrdox  (cytosol)
   Genes: 6240.1 and 6241.1

102. ADKd (HSADKd)
   HSdamp + HSdatp <-> 2 HSdadp  (cytosol)
   Genes: (26289.2) or (26289.1)

103. CYTK13 (HSCYTK13)
   HSdatp + HSdcmp <-> HSdadp + HSdcdp  (cytosol)
   Genes: 51727.1

104. CYTK8 (HSCYTK8)
   HSdatp + HScmp <-> HSdadp + HScdp  (cytosol)
   Genes: 51727.1

105. CYTK10 (HSCYTK10)
   HScmp + HSdgtp <-> HScdp + HSdgdp  (cytosol)
   Genes: 51727.1

106. CYTK3 (HSCYTK3)
   HSgtp + HScmp <-> HSgdp + HScdp  (cytosol)
   Genes: (26289.1) or (26289.2)

107. CYTK5 (HSCYTK5)
   HSctp + HSdcmp <-> HScdp + HSdcdp  (cytosol)
   Genes: 51727.1

108. CYTK6 (HSCYTK6)
   HScmp + HSctp <-> 2 HScdp  (cytosol)
   Genes: 51727.1

109. CYTK7 (HSCYTK7)
   HScmp + HSutp <-> HSudp + HScdp  (cytosol)
   Genes: 51727.1

110. CYTK9 (HSCYTK9)
   HScmp + HSdctp <-> HScdp + HSdcdp  (cytosol)
   Genes: 51727.1

111. RNDR3 (HSRNDR3)
   HScdp + HStrdrd -> HSh2o + HSdcdp + HStrdox  (cytosol)
   Genes: 6240.1 and 6241.1

112. CYTK11 (HSCYTK11)
   HSdgtp + HSdcmp <-> HSdgdp + HSdcdp  (cytosol)
   Genes: 51727.1

113. CYTK12 (HSCYTK12)
   HSdcmp + HSdctp <-> 2 HSdcdp  (cytosol)
   Genes: 51727.1

114. CYTK14 (HSCYTK14)
   HSutp + HSdcmp <-> HSudp + HSdcdp  (cytosol)
   Genes: 51727.1

115. CYTK4 (HSCYTK4)
   HSgtp + HSdcmp <-> HSgdp + HSdcdp  (cytosol)
   Genes: (26289.1) or (26289.2)

116. NDP6 (HSNDP6)
   HSh2o + HSdcdp -> HSh + HSpi + HSdcmp  (cytosol)

117. AMPDA (HSAMPDA)
   HSh2o + HSh + HSamp -> HSnh4 + HSimp  (cytosol)
   Genes: (271.2) or (270.1) or (271.1) or (272.1) or (271.3)

118. ADSS (HSADSS)
   HSasp-L + HSgtp + HSimp -> 2 HSh + HSpi + HSgdp + HSdcamp  (cytosol)
   Genes: (159.1) or (122622.1) or (122622.2)

119. ADSL1 (HSADSL1)
   HSdcamp -> HSamp + HSfum  (cytosol)
   Genes: (158.1) or (158.2)

120. NTD7 (HSNTD7)
   HSh2o + HSamp -> HSpi + HSadn  (cytosol)
   Genes: (22978.1) or (93034.2) or (93034.1)

121. ADNK1 (HSADNK1)
   HSatp + HSadn -> HSh + HSadp + HSamp  (cytosol)
   Genes: (132.1) or (132.2)

122. UMPK (HSUMPK)
   HSatp + HSump <-> HSadp + HSudp  (cytosol)
   Genes: 51727.1

123. RNDR4 (HSRNDR4)
   HSudp + HStrdrd -> HSh2o + HSdudp + HStrdox  (cytosol)
   Genes: 6240.1 and 6241.1

124. NDP8 (HSNDP8)
   HSh2o + HSdudp -> HSh + HSpi + HSdump  (cytosol)
   Genes: 1841.1

125. TMDS (HSTMDS)
   HSdump + HSmlthf -> HSdhf + HSdtmp  (cytosol)
   Genes: 7298.1

126. DADA (HSDADA)
   HSh2o + HSh + HSdad-2 -> HSnh4 + HSdin  (cytosol)
   Genes: 100.1

127. CTPS1 (HSCTPS1)
   HSnh4 + HSatp + HSutp -> 2 HSh + HSadp + HSpi + HSctp  (cytosol)
   Genes: 1503.1

128. UMPK2 (HSUMPK2)
   HSctp + HSump <-> HSudp + HScdp  (cytosol)
   Genes: 51727.1

129. UMPK3 (HSUMPK3)
   HSutp + HSump <-> 2 HSudp  (cytosol)
   Genes: 51727.1

130. UMPK4 (HSUMPK4)
   HSgtp + HSump <-> HSudp + HSgdp  (cytosol)
   Genes: 51727.1

131. RNDR2 (HSRNDR2)
   HSgdp + HStrdrd -> HSh2o + HSdgdp + HStrdox  (cytosol)
   Genes: 6240.1 and 6241.1

132. UMPK7 (HSUMPK7)
   HSdgtp + HSump <-> HSudp + HSdgdp  (cytosol)
   Genes: 51727.1

133. UMPK5 (HSUMPK5)
   HSdatp + HSump <-> HSudp + HSdadp  (cytosol)
   Genes: 51727.1

134. UMPK6 (HSUMPK6)
   HSdctp + HSump <-> HSudp + HSdcdp  (cytosol)
   Genes: 51727.1

135. ADPGLC (HSADPGLC)
   HSh2o + HSadpglc -> 2 HSh + HSamp + HSg1p  (cytosol)
   Genes: 11164.1

136. GMPR (HSGMPR)
   2 HSh + HSnadph + HSgmp -> HSnh4 + HSnadp + HSimp  (cytosol)
   Genes: (2766.1) or (51292.1) or (51292.3) or (51292.2)

137. IMPD (HSIMPD)
   HSh2o + HSnad + HSimp -> HSh + HSnadh + HSxmp  (cytosol)
   Genes: (3614.1) or (3615.1) or (3614.2)

138. TRDR (HSTRDR)
   HSh + HSnadph + HStrdox -> HSnadp + HStrdrd  (cytosol)
   Genes: (7296.3) or (7296.1) or (7296.4) or (7296.2)

139. GMPS2 (HSGMPS2)
   HSh2o + HSatp + HSgln-L + HSxmp -> 2 HSh + HSglu-L + HSamp + HSppi + HSgmp  (cytosol)
   Genes: 8833.1

140. NTD9 (HSNTD9)
   HSh2o + HSgmp -> HSpi + HSgsn  (cytosol)
   Genes: 22978.1

141. DURIPP (HSDURIPP)
   HSpi + HSduri <-> HS2dr1p + HSura  (cytosol)
   Genes: (4860.1) or (151531.1)

142. PUNP1 (HSPUNP1)
   HSpi + HSadn <-> HSade + HSr1p  (cytosol)
   Genes: 4860.1

143. PUNP7 (HSPUNP7)
   HSpi + HSxtsn <-> HSxan + HSr1p  (cytosol)
   Genes: 4860.1

144. SADT (HSSADT)
   HSh2o + HSatp + HSso4 <-> 2 HSpi + HSaps  (cytosol)
   Genes: (9060.1) or (9061.1)

145. ADSK (HSADSK)
   HSatp + HSaps -> HSh + HSadp + HSpaps  (cytosol)
   Genes: (9060.1) or (9061.1)

146. BPNT2 (HSBPNT2)
   HSh2o + HSpaps -> HSpi + HSaps  (cytosol)
   Genes: 10380.1

147. NTD10 (HSNTD10)
   HSh2o + HSxmp -> HSpi + HSxtsn  (cytosol)
   Genes: 22978.1

148. ADPMAN (HSADPMAN)
   HSh2o + HSadpman -> 2 HSh + HSamp + HSman1p  (cytosol)
   Genes: 11164.1

149. ADPRDP (HSADPRDP)
   HSh2o + HSadprib -> 2 HSh + HSamp + HSr5p  (cytosol)
   Genes: 11164.1

150. AP4AH1 (HSAP4AH1)
   HSh2o + HSap4a -> HSatp + 2 HSh + HSamp  (cytosol)
   Genes: (318.1) or (318.3) or (318.2)

151. ADNCYC (HSADNCYC)
   HSatp -> HSppi + HScamp  (cytosol)
   Genes: (112.1) or (55811.1) or (109.1) or (112.2) or (114.1) or (108.1) or (113.1) or (107.1) or (196883.1) or (115.1) or (111.1)

152. PDE1 (HSPDE1)
   HSh2o + HScamp -> HSh + HSamp  (cytosol)
   Genes: (5139.1) or (5142.1) or (5151.3) or (5153.1) or (5150.2) or (5143.1) or (5150.1) or (5137.1) or (5144.1) or (5136.2) or (5140.2) or (5151.2) or (10846.1) or (5151.5) or (5140.1) or (5141.1) or (5138.1) or (5136.1) or (5151.4) or (5151.1) or (27115.1) or (50940.1) or (8622.1)

153. CYTDK1 (HSCYTDK1)
   HSatp + HScytd -> HSh + HSadp + HScmp  (cytosol)
   Genes: (7371.1) or (83549.1)

154. DADNK (HSDADNK)
   HSatp + HSdad-2 -> HSh + HSadp + HSdamp  (cytosol)

155. NTD6 (HSNTD6)
   HSh2o + HSdamp -> HSpi + HSdad-2  (cytosol)
   Genes: 22978.1

156. DURIK1 (HSDURIK1)
   HSatp + HSduri -> HSh + HSadp + HSdump  (cytosol)
   Genes: (7083.1) or (7084.1)

157. TMDK1 (HSTMDK1)
   HSatp + HSthymd -> HSh + HSadp + HSdtmp  (cytosol)
   Genes: (7084.1) or (7083.1)

158. BPNT (HSBPNT)
   HSh2o + HSpap -> HSpi + HSamp  (cytosol)
   Genes: 10380.1

159. NTD12 (HSNTD12)
   HSh2o + HSdimp -> HSpi + HSdin  (cytosol)
   Genes: 30833.1

160. NTD8 (HSNTD8)
   HSh2o + HSdgmp -> HSpi + HSdgsn  (cytosol)
   Genes: (22978.1) or (30833.1)

161. NTPP10 (HSNTPP10)
   HSh2o + HSditp -> HSh + HSppi + HSdimp  (cytosol)
   Genes: (3704.1) or (3704.2)

162. NTPP11 (HSNTPP11)
   HSh2o + HSxtp -> HSh + HSppi + HSxmp  (cytosol)
   Genes: (3704.1) or (3704.2)

163. NTPP9 (HSNTPP9)
   HSh2o + HSitp -> HSh + HSppi + HSimp  (cytosol)
   Genes: (3704.1) or (3704.2)

164. PDE4 (HSPDE4)
   HSh2o + HS35cgmp -> HSh + HSgmp  (cytosol)
   Genes: (5139.1) or (5146.1) or (5152.17) or (50940.1) or (5152.6) or (5136.1) or (5152.11) or (5152.2) or (8654.2) or (10846.1) or (5152.10) or (5145.1 and 5158.1 and 5149.1) or (5140.1) or (5152.12) or (5152.15) or (5137.1) or (5136.2) or (5138.1) or (5152.5) or (5153.1) or (5152.20) or (5152.19) or (5152.16) or (8654.3) or (5152.14) or (5152.13) or (5152.7) or (5152.3) or (5140.2) or (8654.1) or (5152.18) or (5145.1 and 5146.1 and 5158.1 and 5147.1 and 5148.1) or (5152.4)

165. GUACYC (HSGUACYC)
   HSgtp -> HS35cgmp + HSppi  (cytosol)
   Genes: (2977.1 and 2983.1) or (4882.2) or (2982.1 and 2974.1) or (2986.1) or (4882.1) or (2984.1) or (4881.1) or (2977.1 and 2974.1) or (3000.1) or (2982.1 and 2983.1)

166. NTD5m (HSNTD5m)
   HSh2o + HSdtmp -> HSpi + HSthymd  (mitochondrion)
   Genes: 56953.1

167. TMDK1m (HSTMDK1m)
   HSatp + HSthymd -> HSh + HSadp + HSdtmp  (mitochondrion)
   Genes: 7084.1